Cysteine Metabolism in an organism or community that the file does not name
Subsystem of E. coli iJR904 (bioasp/meneco-pp), a genome-scale metabolic model of an organism or community that the file does not name. It holds 11 reactions.
The model file names no subsystems; reactions are grouped by the subsystem or pathway that their identifiers have in BiGG, VMH, KEGG or MetaCyc, so a group may be only a fragment of its pathway.

reaction | equation | compartment | EC | gene rule | PMID
AMPTASECG: Alanyl aminopeptidase (cys-gly) | Cys Gly C5H10N2O3S + H2O => cys-L + Glycine | cytosol | 3.4.11.1, 3.4.11.2, 3.4.11.23 | - | -
CYSDS: Cysteine Desulfhydrase | cys-L + H2O => Pyruvate + Hydrogen sulfide + Ammonium | cytosol | 4.4.1.1, 4.4.1.28, 4.4.1.8 | - | -
CYSS: Cysteine synthase | O-Acetyl-L-serine + Hydrogen sulfide => Acetate + H+ + cys-L | cytosol | 2.5.1.47, 2.5.1.65 | - | -
CYSDDS: D-cysteine desulfhydrase | cys-D + H2O => Pyruvate + Hydrogen sulfide + Ammonium | cytosol | 4.4.1.15 | - | -
CYSSADS: L-cysteine sulfinic acid desulfurase | 3-Sulfino-L-alanine + 2 H+ => ala-L + Sulfur dioxide | cytosol | 4.1.1.12, 4.4.1.1 | - | -
SADT2: Sulfate adenyltransferase | ATP C10H12N5O13P3 + GTP C10H12N5O14P3 + H2O + Sulfate => Diphosphate + Phosphate + GDP C10H12N5O11P2 + Adenosine 5'-phosphosulfate | cytosol | 2.7.7.4 | - | -
ADSK: Adenylyl-sulfate kinase | Adenosine 5'-phosphosulfate + ATP C10H12N5O13P3 => ADP C10H12N5O10P2 + H+ + 3'-Phosphoadenylyl sulfate | cytosol | 2.7.1.25 | - | -
PAPSR: Phosphoadenylyl-sulfate reductase (thioredoxin) | 3'-Phosphoadenylyl sulfate + Reduced thioredoxin => Sulfite + 2 H+ + Oxidized thioredoxin + Adenosine 3',5'-bisphosphate | cytosol | 1.8.4.8 | - | -
BPNT: 3',5'-bisphosphate nucleotidase | H2O + Adenosine 3',5'-bisphosphate => Phosphate + AMP C10H12N5O7P | cytosol | 3.1.3.7, 3.1.3.97 | - | -
PAPSR2: Phosphoadenylyl-sulfate reductase (glutaredoxin) | Glutaredoxin (reduced) + 3'-Phosphoadenylyl sulfate => Sulfite + 2 H+ + Adenosine 3',5'-bisphosphate + Glutaredoxin (oxidized) | cytosol | 1.8.4.8 | - | -
SERAT: Serine O-acetyltransferase | Acetyl-CoA + ser-L <=> O-Acetyl-L-serine + CoA | cytosol | 2.3.1.30 | - | -